MetaCyc:gamma-glutamyl cycle in an organism or community that the file does not name
Subsystem of Model Exported from COBRA Toolbox (emilpaulitz/PCM), a genome-scale metabolic model of an organism or community that the file does not name. It holds 3 reactions and 2 genes.

reaction | equation | compartment | EC | gene rule | PMID
R00251: 5-oxo-L-proline amidohydrolase (ATP-hydrolysing) | 2 H2O, water + Adenosine 5-triphosphate + 5-Oxoproline → Adenosine 5-diphosphate + Orthophosphate + Glutamate + 2 H+, proton | chloroplast | - | - | -
R00899_EXP_1: L-cysteinylglycine dipeptidase | H2O, water + Cys-Gly → Glycine + Cysteine | chloroplast | - | ATKyr_1_4G38220 | -
R00899_EXP_2: L-cysteinylglycine dipeptidase | H2O, water + Cys-Gly → Glycine + Cysteine | chloroplast | - | ATKyr_1_4G38230 | -